Galactose metabolism in Streptococcus pyogenes serotype M28 (strain MGAS6180)
Subsystem of Path2Models BMID000000141779, a genome-scale metabolic model of Streptococcus pyogenes serotype M28 (strain MGAS6180). It holds 23 reactions and 42 genes.
The model assigns no subsystems; reactions are grouped by the KEGG pathway of their KEGG reaction, so a group may be only a fragment of its pathway. Arrows are two-way because the pipeline did not curate directions.

reaction | equation | compartment | EC | gene rule | PMID
MNXR34277_i: alpha-D-Glucose 1-phosphate 1,6-phosphomutase | alpha-D-glucose 6-phosphate(2-) ⇌ alpha-D-glucose 1-phosphate(2-) | intracellular | 5.4.2.10, 5.4.2.2, 5.4.2.5, 5.4.2.6, 5.4.2.8 | M28_Spy0910 or MetaCyc_GHAD_966_MONOMER or MetaCyc_GHAD_1227_MONOMER | -
MNXR37123_i: UTP:alpha-D-glucose-1-phosphate uridylyltransferase | H(+) + diphosphate(3-) + UDP-D-glucose(2-) ⇌ H(+) + UTP (3-) + alpha-D-glucose 1-phosphate(2-) | intracellular | 2.7.7.9 | M28_Spy0187 or M28_Spy1886 or MetaCyc_GHAD_234_MONOMER or MetaCyc_GHAD_1961_MONOMER | -
MNXR56013_i: UDP-glucose:alpha-D-galactose-1-phosphate uridylyltransferase | alpha-D-galactose 1-phosphate(2-) + UDP-D-glucose(2-) ⇌ alpha-D-glucose 1-phosphate(2-) + UDP-alpha-D-galactose | intracellular | 2.7.7.12 | - | -
MNXR55998_i: UDP-glucose 4-epimerase | UDP-D-glucose(2-) ⇌ UDP-alpha-D-galactose | intracellular | 5.1.3.2 | MetaCyc_GHAD_772_MONOMER | -
MNXR55999_i: UDP-D-galactopyranose furanomutase | UDP-alpha-D-galactose ⇌ UDP-alpha-D-galactofuranose | intracellular | 5.4.99.9 | - | -
MNXR59464_i: UTP:D-Tagatose 6-phosphate 1-phosphotransferase | 2 H(+) + D-tagatose 1,6-bisphosphate + UDP ⇌ UTP (3-) + D-tagatofuranose 6-phosphate(2-) | intracellular | 2.7.1.11 | M28_Spy0961 or M28_Spy1439 or M28_Spy1626 | -
MNXR4173_i: ATP:D-tagatose-6-phosphate 1-phosphotransferase | H(+) + D-tagatose 1,6-bisphosphate + ADP ⇌ ATP + D-tagatofuranose 6-phosphate(2-) | intracellular | 2.7.1.11, 2.7.1.144, 2.7.1.145, 2.7.1.56 | M28_Spy1439 or M28_Spy1626 or M28_Spy0961 or MetaCyc_GHAD_1504_MONOMER or MetaCyc_GHAD_1699_MONOMER | -
MNXR59463_i: CTP:D-Tagatose 6-phosphate 1-phosphotransferase | 2 H(+) + D-tagatose 1,6-bisphosphate + CDP ⇌ CTP(3-) + D-tagatofuranose 6-phosphate(2-) | intracellular | 2.7.1.11 | M28_Spy0961 or M28_Spy1439 or M28_Spy1626 | -
MNXR59465_i: ITP:D-Tagatose 6-phosphate 1-phosphotransferase | 2 H(+) + D-tagatose 1,6-bisphosphate + IDP ⇌ ITP(3-) + D-tagatofuranose 6-phosphate(2-) | intracellular | 2.7.1.11 | M28_Spy0961 or M28_Spy1439 or M28_Spy1626 | -
MNXR55526_i: D-Galactose 6-phosphate ketol-isomerase | D-tagatofuranose 6-phosphate(2-) ⇌ D-galactose 6-phosphate | intracellular | 5.3.1.26 | M28_Spy0504 or M28_Spy1440 or M28_Spy1441 or M28_Spy1627 or M28_Spy1628 or MetaCyc_GHAD_1505_MONOMER or MetaCyc_GHAD_1506_MONOMER or MetaCyc_GHAD_1700_MONOMER or MetaCyc_GHAD_1701_MONOMER | -
MNXR59466_i: Lactose 6-phosphate 6-phosphogalactohydrolase | H2O + lactose 6-phosphate ⇌ beta-D-glucose + D-galactose 6-phosphate | intracellular | 3.2.1.85 | M28_Spy1622 or MetaCyc_GHAD_1695_MONOMER | -
MNXR14890_i: ATP:alpha-D-glucose 6-phosphotransferase | H(+) + alpha-D-glucose 6-phosphate(2-) + ADP ⇌ ATP + alpha-D-glucose | intracellular | 2.7.1.1, 2.7.1.2 | M28_Spy1196 or M28_Spy1352 | -
MNXR35625_i: Lactose galactohydrolase | H2O + lactose ⇌ D-galactopyranose + alpha-D-glucose | intracellular | 3.2.1.108, 3.2.1.23 | M28_Spy1345 | -
MNXR14892_i: alpha-D-Glucose 6-phosphate phosphohydrolase | H2O + alpha-D-glucose 6-phosphate(2-) ⇌ phosphate + alpha-D-glucose | intracellular | 3.1.3.9 | M28_Spy1196 or M28_Spy1352 | -
MNXR59222_i: Galactan galactohydrolase | H2O + galactan ⇌ galactan + D-galactopyranose | intracellular | 3.2.1.23 | M28_Spy1345 | -
MNXR16200_i: Protein-N(pai)-phosphohistidine:sugar N(pai)-phosphotransferase | 2 H(+) + galactitol 1-phosphate + Protein histidine ⇌ galactitol + Protein N(pi)-phospho-L-histidine | intracellular | 2.7.1.69 | M28_Spy1442 or M28_Spy1443 or M28_Spy1444 | -
MNXR15663_i: Protein-N(pai)-phosphohistidine:sugar N(pai)-phosphotransferase | 2 H(+) + lactose 6-phosphate + Protein histidine ⇌ lactose + Protein N(pi)-phospho-L-histidine | intracellular | 2.7.1.69 | M28_Spy1623 or M28_Spy1624 | -
MNXR60756_i: Protein-N(pai)-phosphohistidine:N-Acetyl-D-galactosamine N(pai)-phosphotransferase | 2 H(+) + Protein histidine + N-acetyl-D-galactosamine 6-phosphate ⇌ N-acetyl-D-galactosamine + Protein N(pi)-phospho-L-histidine | intracellular | 2.7.1.69 | M28_Spy0498 or M28_Spy0499 or M28_Spy0500 or M28_Spy0502 | -
MNXR60757_i: Protein-N(pai)-phosphohistidine:D-Galactosamine N(pai)-phosphotransferase | 2 H(+) + D-galactosamine 6-phosphate + Protein histidine ⇌ Protein N(pi)-phospho-L-histidine + D-Chondrosamine | intracellular | 2.7.1.69 | M28_Spy0502 | -
MNXR5031_i: D-tagatose 1,6-bisphosphate D-glyceraldehyde-3-phosphate-lyase (glycerone-phosphate-forming) | D-tagatose 1,6-bisphosphate ⇌ D-glyceraldehyde 3-phosphate + glycerone phosphate | intracellular | 4.1.2.40 | M28_Spy1438 or M28_Spy1625 or MetaCyc_GHAD_1503_MONOMER or MetaCyc_GHAD_1698_MONOMER | -
MNXR59507_i: Stachyose fructohydrolase | stachyose + H2O ⇌ beta-D-fructofuranose + manninotriose | intracellular | 3.2.1.26 | M28_Spy1530 | -
MNXR55876_i: Raffinose fructohydrolase | H2O + raffinose ⇌ melibiose + beta-D-fructofuranose | intracellular | 3.2.1.26 | M28_Spy1530 | -
MNXR59797_i: N-acetyl-D-galactosamine 6-phosphate amidohydrolase | H2O + N-acetyl-D-galactosamine 6-phosphate ⇌ acetate + D-galactosamine 6-phosphate | intracellular | 3.5.1.25 | MetaCyc_GHAD_1496_MONOMER | -